One subsystem of Path2Models BMID000000142347, a genome-scale metabolic model of Aequorivita sublithincola (strain DSM 14238 / LMG 21431 / ACAM 643 / 9-3): 61 reactions and 47 genes.
The model assigns no subsystems; reactions are grouped by the KEGG pathway of their KEGG reaction, so a group may be only a fragment of its pathway. Arrows are two-way because the pipeline did not curate directions.

1. ATP:UMP phosphotransferase, EC 2.7.4.14, 2.7.4.22, 2.7.4.25, 2.7.4.4
   UDP + ADP ⇌ ATP + UMP(2-)  (intracellular)
   Genes: Aeqsu_1456 or Aeqsu_2631

2. UMP:diphosphate phospho-alpha-D-ribosyltransferase, EC 2.4.2.9
   uracil + 5-phosphoribosyl diphosphate ⇌ diphosphate(3-) + UMP(2-)  (intracellular)
   Genes: Aeqsu_0209 or Aeqsu_0290 or Aeqsu_2764

3. Orotidine-5'-phosphate:diphosphate phospho-alpha-D-ribosyl-transferase, EC 2.4.2.10
   orotate + 5-phosphoribosyl diphosphate ⇌ diphosphate(3-) + orotidine 5'-phosphate(3-)  (intracellular)
   Genes: Aeqsu_0437

4. orotidine-5'-phosphate carboxy-lyase (UMP-forming), EC 4.1.1.23
   H(+) + orotidine 5'-phosphate(3-) ⇌ CO(2) + UMP(2-)  (intracellular)
   Genes: Aeqsu_0401

5. ATP:uridine 5'-phosphotransferase, EC 2.7.1.48
   H(+) + ADP + UMP(2-) ⇌ uridine + ATP  (intracellular)
   Genes: Aeqsu_2507

6. UTP:uridine 5'-phosphotransferase, EC 2.7.1.48
   2 H(+) + UDP + UMP(2-) ⇌ UTP (3-) + uridine  (intracellular)
   Genes: Aeqsu_2507

7. GTP:uridine 5'-phosphotransferase, EC 2.7.1.48
   H(+) + uridine + GTP ⇌ H(+) + GDP(2-) + UMP(2-)  (intracellular)
   Genes: Aeqsu_2507

8. GTP:cytidine 5'-phosphotransferase, EC 2.7.1.-, 2.7.1.48
   H(+) + cytidine + GTP ⇌ H(+) + GDP(2-) + CMP  (intracellular)
   Genes: Aeqsu_2507

9. ITP:uridine 5'-phosphotransferase, EC 2.7.1.48
   2 H(+) + UMP(2-) + IDP ⇌ uridine + ITP(3-)  (intracellular)
   Genes: Aeqsu_2507

10. ITP:cytidine 5'-phosphotransferase, EC 2.7.1.48
   2 H(+) + CMP + IDP ⇌ cytidine + ITP(3-)  (intracellular)
   Genes: Aeqsu_2507

11. ATP:cytidine 5'-phosphotransferase, EC 2.7.1.-, 2.7.1.48, 2.7.1.76
   H(+) + CMP + ADP ⇌ ATP + cytidine  (intracellular)
   Genes: Aeqsu_2507

12. UTP:cytidine 5'-phosphotransferase, EC 2.7.1.48
   2 H(+) + UDP + CMP ⇌ UTP (3-) + cytidine  (intracellular)
   Genes: Aeqsu_2507

13. dATP:cytidine 5'-phosphotransferase, EC 2.7.1.48
   H(+) + CMP + dADP ⇌ dATP + cytidine  (intracellular)
   Genes: Aeqsu_2507

14. dGTP:cytidine 5'-phosphotransferase, EC 2.7.1.48
   2 H(+) + CMP + dGDP ⇌ cytidine + dGTP(3-)  (intracellular)
   Genes: Aeqsu_2507

15. dTTP:cytidine 5'-phosphotransferase, EC 2.7.1.48
   2 H(+) + dTDP + CMP ⇌ cytidine + dTTP(3-)  (intracellular)
   Genes: Aeqsu_2507

16. dCTP:cytidine 5'-phosphotransferase, EC 2.7.1.48
   2 H(+) + CMP + dCDP ⇌ cytidine + dCTP(3-)  (intracellular)
   Genes: Aeqsu_2507

17. dUTP:cytidine 5'-phosphotransferase, EC 2.7.1.48
   2 H(+) + CMP + dUDP ⇌ cytidine + dUTP(3-)  (intracellular)
   Genes: Aeqsu_2507

18. Cytidine-5'-monophosphate phosphohydrolase, EC 3.1.3.1, 3.1.3.2, 3.1.3.5
   H2O + CMP ⇌ cytidine + phosphate  (intracellular)
   Genes: Aeqsu_0567

19. Cytidine aminohydrolase, EC 3.5.4.5
   H(+) + H2O + cytidine ⇌ NH4(+) + uridine  (intracellular)
   Genes: Aeqsu_1722

20. UTP:ammonia ligase (ADP-forming), EC 6.3.4.2
   2 H(+) + CTP(3-) + ADP + phosphate ⇌ UTP (3-) + NH4(+) + ATP  (intracellular)
   Genes: Aeqsu_0046

21. dCMP aminohydrolase, EC 3.5.4.12, 3.5.4.14
   H(+) + H2O + dCMP(2-) ⇌ NH4(+) + dUMP  (intracellular)
   Genes: Aeqsu_0995

22. dUTP nucleotidohydrolase, EC 3.6.1.19, 3.6.1.23
   H2O + dUTP(3-) ⇌ H(+) + diphosphate(3-) + dUMP  (intracellular)
   Genes: Aeqsu_0981 or Aeqsu_0235

23. ATP:deoxyuridine 5'-phosphotransferase, EC 2.7.1.21, 2.7.1.76
   H(+) + dUMP + ADP ⇌ ATP + 2'-deoxyuridine  (intracellular)
   Genes: Aeqsu_1052

24. Deoxycytidine aminohydrolase, EC 3.5.4.14, 3.5.4.5
   H(+) + H2O + 2'-deoxycytidine ⇌ NH4(+) + 2'-deoxyuridine  (intracellular)
   Genes: Aeqsu_1722

25. deoxyuridine:orthophosphate 2-deoxy-D-ribosyltransferase, EC 2.4.2.1, 2.4.2.2, 2.4.2.23, 2.4.2.4
   2'-deoxyuridine + phosphate ⇌ uracil + 2-deoxy-alpha-D-ribose 1-phosphate(2-)  (intracellular)
   Genes: Aeqsu_0156 or Aeqsu_0676

26. Uridine:phosphate alpha-D-ribosyltransferase, EC 2.4.2.2, 2.4.2.3
   uridine + phosphate ⇌ uracil + alpha-D-ribose 1-phosphate(2-)  (intracellular)
   Genes: Aeqsu_2723

27. 5,10-Methylenetetrahydrofolate:dUMP C-methyltransferase, EC 2.1.1.45
   (6R)-5,10-methylenetetrahydrofolate + dUMP ⇌ dTMP + dihydrofolate(2-)  (intracellular)
   Genes: Aeqsu_0711

28. Thymidylate 5'-phosphohydrolase, EC 3.1.3.35, 3.1.3.5
   H2O + dTMP ⇌ thymidine + phosphate  (intracellular)
   Genes: Aeqsu_0567

29. ATP:thymidine 5'-phosphotransferase, EC 2.7.1.21
   H(+) + dTMP + ADP ⇌ ATP + thymidine  (intracellular)
   Genes: Aeqsu_1052

30. UTP:RNA uridylyltransferase, EC 2.7.7.48, 2.7.7.52, 2.7.7.6
   diphosphate(3-) + A 3'-phosphopolynucleotide ⇌ UTP (3-) + A 3'-phosphopolynucleotide  (intracellular)
   Genes: Aeqsu_1933 or Aeqsu_2012 or Aeqsu_2013

31. polyribonucleotide:phosphate uridylyltransferase, EC 2.7.7.8
   UDP + A 3'-phosphopolynucleotide ⇌ A 3'-phosphopolynucleotide + phosphate  (intracellular)
   Genes: Aeqsu_0531

32. CTP:RNA cytidylyltransferase (DNA-directed), EC 2.7.7.48, 2.7.7.6
   A 3'-phosphopolynucleotide + CTP(3-) ⇌ diphosphate(3-) + A 3'-phosphopolynucleotide  (intracellular)
   Genes: Aeqsu_1933 or Aeqsu_2012 or Aeqsu_2013

33. polyribonucleotide:phosphate cytidylyltransferase, EC 2.7.7.8
   CDP + A 3'-phosphopolynucleotide ⇌ A 3'-phosphopolynucleotide + phosphate  (intracellular)
   Genes: Aeqsu_0531

34. Deoxycytidine triphosphate:DNA deoxynucleotidyltransferase (DNA-directed), EC 2.7.7.7
   diphosphate(3-) + DNA ⇌ dCTP(3-) + DNA  (intracellular)
   Genes: Aeqsu_0751 or Aeqsu_0965 or Aeqsu_1220 or Aeqsu_1601 or Aeqsu_2087 or Aeqsu_2348 or Aeqsu_2517 or Aeqsu_2575 or Aeqsu_2875 or Aeqsu_3118 or Aeqsu_3215

35. dCTP:uridine 5'-phosphotransferase, EC 2.7.1.48
   2 H(+) + dCDP + UMP(2-) ⇌ uridine + dCTP(3-)  (intracellular)
   Genes: Aeqsu_2507

36. ATP:dCDP phosphotransferase, EC 2.7.4.6
   H(+) + ATP + dCDP ⇌ dCTP(3-) + ADP  (intracellular)
   Genes: Aeqsu_2495

37. dATP:uridine 5'-phosphotransferase, EC 2.7.1.48
   H(+) + dADP + UMP(2-) ⇌ dATP + uridine  (intracellular)
   Genes: Aeqsu_2507

38. dGTP:uridine 5'-phosphotransferase, EC 2.7.1.48
   2 H(+) + dGDP + UMP(2-) ⇌ uridine + dGTP(3-)  (intracellular)
   Genes: Aeqsu_2507

39. dTTP:uridine 5'-phosphotransferase, EC 2.7.1.48
   2 H(+) + dTDP + UMP(2-) ⇌ uridine + dTTP(3-)  (intracellular)
   Genes: Aeqsu_2507

40. deoxythymidine triphosphate:DNA deoxynucleotidyltransferase (DNA-directed), EC 2.7.7.7
   diphosphate(3-) + DNA ⇌ dTTP(3-) + DNA  (intracellular)
   Genes: Aeqsu_0751 or Aeqsu_0965 or Aeqsu_1220 or Aeqsu_1601 or Aeqsu_2087 or Aeqsu_2348 or Aeqsu_2517 or Aeqsu_2575 or Aeqsu_2875 or Aeqsu_3118 or Aeqsu_3215

41. ATP:dTDP phosphotransferase, EC 2.7.4.6
   H(+) + dTDP + ATP ⇌ dTTP(3-) + ADP  (intracellular)
   Genes: Aeqsu_2495

42. dUTP:uridine 5'-phosphotransferase, EC 2.7.1.48
   2 H(+) + dUDP + UMP(2-) ⇌ uridine + dUTP(3-)  (intracellular)
   Genes: Aeqsu_2507

43. ATP:dUDP phosphotransferase, EC 2.7.4.6
   H(+) + ATP + dUDP ⇌ dUTP(3-) + ADP  (intracellular)
   Genes: Aeqsu_2495

44. Uridine 5'-monophosphate phosphohydrolase, EC 3.1.3.1, 3.1.3.2, 3.1.3.25, 3.1.3.31, 3.1.3.5, 3.1.4.16
   H2O + UMP(2-) ⇌ uridine + phosphate  (intracellular)
   Genes: Aeqsu_0567

45. Uridine triphosphate pyrophosphohydrolase, EC 3.1.3.31, 3.1.4.1, 3.6.1.19, 3.6.1.23, 3.6.1.8, 3.6.1.9
   H(+) + diphosphate(3-) + UMP(2-) ⇌ UTP (3-) + H2O  (intracellular)
   Genes: Aeqsu_0235

46. ATP:UDP phosphotransferase, EC 2.7.4.6
   H(+) + UDP + ATP ⇌ UTP (3-) + ADP  (intracellular)
   Genes: Aeqsu_2495

47. UTP:L-glutamine amido-ligase (ADP-forming), EC 6.3.4.2
   2 H(+) + CTP(3-) + ADP + L-glutamate + phosphate ⇌ UTP (3-) + H2O + ATP + L-glutamine zwitterion  (intracellular)
   Genes: Aeqsu_0046

48. hydrogen-carbonate:L-glutamine amido-ligase (ADP-forming, carbamate-phosphorylating), EC 6.3.5.5
   H2O + 2 ATP + L-glutamine zwitterion + bicarbonate ⇌ 2 H(+) + carbamoyl phosphate(2-) + 2 ADP + L-glutamate + phosphate  (intracellular)
   Genes: Aeqsu_1935 or Aeqsu_3010

49. carbamoyl-phosphate:L-aspartate carbamoyltransferase, EC 2.1.3.2
   H(+) + N-carbamoyl-L-aspartate(2-) + phosphate ⇌ carbamoyl phosphate(2-) + L-aspartate(1-)  (intracellular)
   Genes: Aeqsu_2763

50. (S)-dihydroorotate:fumarate oxidoreductase, EC 1.3.98.1
   orotate + succinate(2-) ⇌ (S)-dihydroorotate + fumarate(2-)  (intracellular)
   Genes: Aeqsu_0314

51. (S)-dihydroorotate amidohydrolase, EC 3.5.2.3
   H2O + (S)-dihydroorotate ⇌ H(+) + N-carbamoyl-L-aspartate(2-)  (intracellular)
   Genes: Aeqsu_1568 or Aeqsu_2794

52. (S)-dihydroorotate:quinone oxidoreductase, EC 1.3.5.2
   orotate + a quinol ⇌ a quinone + (S)-dihydroorotate  (intracellular)
   Genes: Aeqsu_0314

53. (S)-dihydroorotate:NAD+ oxidoreductase, EC 1.3.1.14, 1.3.3.2, 1.3.99.11
   H(+) + NADH(2-) + orotate ⇌ (S)-dihydroorotate + NAD(+)  (intracellular)
   Genes: Aeqsu_0314

54. ATP:CDP phosphotransferase, EC 2.7.4.3, 2.7.4.6
   H(+) + CDP + ATP ⇌ CTP(3-) + ADP  (intracellular)
   Genes: Aeqsu_2495

55. ATP:CMP phosphotransferase, EC 2.7.4.14, 2.7.4.25, 2.7.4.3
   CDP + ADP ⇌ ATP + CMP  (intracellular)
   Genes: Aeqsu_2631

56. 2'-Deoxyuridine 5'-diphosphate:oxidized-thioredoxin 2'-oxidoreductase, EC 1.17.4.1
   thioredoxin + UDP ⇌ thioredoxin disulfide + H2O + dUDP  (intracellular)
   Genes: Aeqsu_0582 or Aeqsu_1268 or Aeqsu_1269

57. NADPH:oxidized-thioredoxin oxidoreductase, EC 1.6.4.5, 1.8.1.9
   H(+) + thioredoxin disulfide + NADPH ⇌ thioredoxin + NADP(+)  (intracellular)
   Genes: Aeqsu_0542 or Aeqsu_1583 or Aeqsu_2154

58. 2'-Deoxycytidine diphosphate:oxidized-thioredoxin 2'-oxidoreductase, EC 1.17.4.1
   thioredoxin + CDP ⇌ thioredoxin disulfide + H2O + dCDP  (intracellular)
   Genes: Aeqsu_0582 or Aeqsu_1268 or Aeqsu_1269

59. ATP:dCMP phosphotransferase, EC 2.7.4.14, 2.7.4.25, 2.7.4.-
   dCDP + ADP ⇌ dCMP(2-) + ATP  (intracellular)
   Genes: Aeqsu_2631

60. 2'-Deoxycytidine 5'-monophosphate phosphohydrolase, EC 3.1.3.-, 3.1.3.5
   H2O + dCMP(2-) ⇌ 2'-deoxycytidine + phosphate  (intracellular)
   Genes: Aeqsu_0567

61. dCDP nucleotidohydrolase, EC 3.6.1.12, 3.6.1.15, 3.6.1.19, 3.6.1.6, 3.6.1.9
   H2O + dCDP ⇌ H(+) + dCMP(2-) + phosphate  (intracellular)
   Genes: Aeqsu_2631

Subsystem: Pyrimidine metabolism